One subsystem of Path2Models BMID000000141624, a genome-scale metabolic model of Caldivirga maquilingensis (strain ATCC 700844 / DSM 13496 / JCM 10307 / IC-167): 11 reactions and 14 genes.
The model assigns no subsystems; reactions are grouped by the KEGG pathway of their KEGG reaction, so a group may be only a fragment of its pathway. Arrows are two-way because the pipeline did not curate directions.

1. acetyl-CoA:acetoacetyl-CoA C-acetyltransferase (thioester-hydrolysing, carboxymethyl-forming), EC 2.3.3.10, 4.1.3.5
   H(+) + CoA + (3S)-3-hydroxy-3-methylglutaryl-CoA(5-) ⇌ acetoacetyl-CoA(4-) + H2O + acetyl-CoA(4-)  (intracellular)
   Genes: CMAQ_RS06375 [Cmaq_1240]

2. Acetyl-CoA:acetyl-CoA C-acetyltransferase, EC 2.3.1.16, 2.3.1.9
   CoA + acetoacetyl-CoA(4-) ⇌ 2 acetyl-CoA(4-)  (intracellular)
   Genes: CMAQ_RS06385 [Cmaq_1242] or CMAQ_RS09980 [Cmaq_1941]

3. ATP:(R)-mevalonate 5-phosphotransferase, EC 2.7.1.36
   H(+) + (R)-5-phosphonatomevalonate(3-) + ADP ⇌ ATP + (R)-mevalonate  (intracellular)
   Genes: mvk [Cmaq_0966] or MetaCyc_GH9M_987_MONOMER

4. (R)-Mevalonate:NADP+ oxidoreductase (CoA acylating), EC 1.1.1.34
   2 H(+) + (3S)-3-hydroxy-3-methylglutaryl-CoA(5-) + 2 NADPH ⇌ CoA + (R)-mevalonate + 2 NADP(+)  (intracellular)
   Genes: hmgA [Cmaq_0412] or MetaCyc_GH9M_423_MONOMER

5. (R)-Mevalonate:NAD+ oxidoreductase (CoA-acetylating), EC 1.1.1.88
   2 H(+) + 2 NADH(2-) + (3S)-3-hydroxy-3-methylglutaryl-CoA(5-) ⇌ CoA + (R)-mevalonate + 2 NAD(+)  (intracellular)
   Genes: hmgA [Cmaq_0412] or MetaCyc_GH9M_423_MONOMER

6. geranylgeranyl reductase, EC 1.3.1.83
   H(+) + Geranylgeranyl diphosphate + 3 NADPH ⇌ 3 NADP(+) + Phytyl diphosphate  (intracellular)
   Genes: MetaCyc_GH9M_1220_MONOMER

7. Isopentenyl-diphosphate delta3-delta2-isomerase, EC 5.3.3.2
   Dimethylallyl diphosphate ⇌ Isopentenyl diphosphate  (intracellular)
   Genes: fni [Cmaq_0231] or fni [Cmaq_1145] or MetaCyc_GH9M_237_MONOMER or MetaCyc_GH9M_1169_MONOMER

8. GPPSYN-RXN, EC 2.5.1.1, 2.5.1.10, 2.5.1.29
   Dimethylallyl diphosphate + Isopentenyl diphosphate ⇌ Geranyl diphosphate + diphosphate(3-)  (intracellular)
   Genes: CMAQ_RS03240 [Cmaq_0637]

9. Geranyl-diphosphate:isopentenyl-diphosphate geranyltrans-transferase, EC 2.5.1.1, 2.5.1.10, 2.5.1.29
   Geranyl diphosphate + Isopentenyl diphosphate ⇌ diphosphate(3-) + Farnesyl diphosphate  (intracellular)
   Genes: CMAQ_RS03240 [Cmaq_0637]

10. (2E,6E)-farnesyl-diphosphate:isopentenyl-diphosphate cistransferase (adding 8 isopentenyl units), EC 2.5.1.31
   Farnesyl diphosphate + 8 Isopentenyl diphosphate ⇌ 8 diphosphate(3-) + Undecaprenyl diphosphate  (intracellular)
   Genes: uppS [Cmaq_0786] or MetaCyc_GH9M_806_MONOMER

11. trans,trans-Farnesyl-diphosphate:isopentenyl-diphosphate farnesyltranstransferase, EC 2.5.1.29
   Farnesyl diphosphate + Isopentenyl diphosphate ⇌ diphosphate(3-) + Geranylgeranyl diphosphate  (intracellular)
   Genes: CMAQ_RS03240 [Cmaq_0637]

Genes: CMAQ_RS06385, CMAQ_RS09980, CMAQ_RS06375, mvk, MetaCyc_GH9M_987_MONOMER, hmgA, MetaCyc_GH9M_423_MONOMER, fni, MetaCyc_GH9M_237_MONOMER, MetaCyc_GH9M_1169_MONOMER, CMAQ_RS03240, uppS, MetaCyc_GH9M_806_MONOMER, MetaCyc_GH9M_1220_MONOMER

Subsystem: Terpenoid backbone biosynthesis